Pentose and glucuronate interconversions - Haloarcula hispanica ATCC 33960
KEGG pathway hhi00040
Organism: Haloarcula hispanica ATCC 33960 (Prokaryotes > Archaea > Methanobacteriota > Haloarcula)
Projected from a reference pathway through KEGG orthologs, so not all of it need apply to this organism.
Class: Metabolism > Carbohydrate metabolism

## Reactions
* UDP-glucose <=> UDP-glucuronate. UDP-glucose + H2O + 2 NAD+ <=> UDP-glucuronate + 2 NADH + 2 H+ (R00286, EC 1.1.1.22). Catalysed by UDPglucose 6-dehydrogenase: ugd1 (HAH_0489).
* Xylitol <=> D-Xylulose. Xylitol + NAD+ <=> D-Xylulose + NADH + H+ (R01896, EC 1.1.1.14). Catalysed by L-iditol 2-dehydrogenase: qor2 (HAH_5138).
* Pectin => Pectate. Pectin + n H2O <=> n Methanol + Pectate (R02362, EC 3.1.1.11). Catalysed by pectinesterase: pecE (HAH_1278).
* L-Xylulose <=> L-Xylulose 1-phosphate. ATP + L-Xylulose <=> ADP + L-Xylulose 1-phosphate (R01902, EC 2.7.1.5). Catalysed by rhamnulokinase: rhaB (HAH_5141).
* D-Xylose => D-Xylonolactone. D-Xylose + NAD+ <=> D-Xylonolactone + NADH + H+ (R01429, EC 1.1.1.121, 1.1.1.175). Catalysed by D-xylose 1-dehydrogenase (NADP+, D-xylono-1,5-lactone-forming): gfo1 (HAH_0191).
* 2-Dehydro-3-deoxy-D-xylonate => 2,5-Dioxopentanoate. 2-Dehydro-3-deoxy-D-xylonate <=> 2,5-Dioxopentanoate + H2O (R09186, EC 4.2.1.141). Catalysed by 2-dehydro-3-deoxy-D-arabinonate dehydratase: HAH_1926.
* 2,5-Dioxopentanoate => 2-Oxoglutarate. 2,5-Dioxopentanoate + NADP+ + H2O <=> 2-Oxoglutarate + NADPH + H+ (R00264, EC 1.2.1.26). Catalysed by 2,5-dioxopentanoate dehydrogenase: aldY3 (HAH_0292).
* D-Xylose => D-Xylonolactone. D-Xylose + NADP+ <=> D-Xylonolactone + NADPH + H+ (R01430, EC 1.1.1.179). Catalysed by D-xylose 1-dehydrogenase (NADP+, D-xylono-1,5-lactone-forming): gfo1.
* D-Xylose => D-Xylono-1,4-lactone. D-Xylose + NADP+ <=> D-Xylono-1,4-lactone + NADPH + H+ (R12643, EC 1.1.1.424). Catalysed by D-xylose 1-dehydrogenase (NADP+, D-xylono-1,4-lactone-forming): HAH_0291.
* 4-Deoxy-L-threo-hex-4-enopyranuronate <=> 5-Dehydro-4-deoxy-D-glucuronate (R13196, EC 4.2.99.25). Catalysed by unsaturated pyranuronate lyase: HAH_0643.
